L-lysine fermentation to acetate and butanoate in an organism or community that the file does not name
Subsystem of ccme_p (ZOROLOLO/Chroococcidiopsis_GEM), a genome-scale metabolic model of an organism or community that the file does not name. It holds 22 reactions and 4 genes.

1. ATP:acetate phosphotransferase (rxn00225_c0), EC 2.7.2.1
   ATP + Acetate <-> ADP + Acetylphosphate  (cytosol)
   Genes: NZ_CP083761_1_1234 or NZ_CP083761_1_2898
   KEGG R00315; MetaNetX MNXR95269

2. Succinyl-CoA:acetyl-CoA C-acyltransferase (rxn00598_c0), EC 2.3.1.16, 2.3.1.9
   CoA + 3-Oxoadipyl-CoA -> Acetyl-CoA + Succinyl-CoA  (cytosol)
   Genes: NZ_CP083761_1_3065 or NZ_CP083761_1_3509
   KEGG R00829; MetaNetX MNXR94967

3. Acetyl-CoA:acetyl-CoA C-acetyltransferase (rxn00178_c0), EC 2.3.1.16, 2.3.1.9
   2 Acetyl-CoA <-> CoA + Acetoacetyl-CoA  (cytosol)
   Genes: NZ_CP083761_1_3065 or NZ_CP083761_1_3509
   KEGG R00238; MetaNetX MNXR95194

4. acetyl-CoA:propanoyl-CoA 2-C-acetyltransferase (rxn00676_c0), EC 2.3.1.16, 2.3.1.9
   Acetyl-CoA + Propionyl-CoA <-> CoA + 2-Methylacetoacetyl-CoA  (cytosol)
   Genes: NZ_CP083761_1_3065 or NZ_CP083761_1_3509
   KEGG R00927; MetaNetX MNXR95195

5. butanoyl-CoA:acetyl-CoA C-butanoyltransferase (rxn00874_c0), EC 2.3.1.16, 2.3.1.9
   Acetyl-CoA + Butyryl-CoA <-> CoA + 3-Oxohexanoyl-CoA  (cytosol)
   Genes: NZ_CP083761_1_3065 or NZ_CP083761_1_3509
   KEGG R01177; MetaNetX MNXR95196

6. Octanoyl-CoA:acetyl-CoA C-acyltransferase (rxn02680_c0), EC 2.3.1.16, 2.3.1.9
   Acetyl-CoA + Octanoyl-CoA <-> CoA + 3-Oxodecanoyl-CoA  (cytosol)
   Genes: NZ_CP083761_1_3065 or NZ_CP083761_1_3509
   KEGG R03778; MetaNetX MNXR95198

7. myristoyl-CoA:acetylCoA C-myristoyltransferase (rxn02804_c0), EC 2.3.1.16, 2.3.1.9
   Acetyl-CoA + Myristoyl-CoA <-> CoA + 3-Oxopalmitoyl-CoA  (cytosol)
   Genes: NZ_CP083761_1_3065 or NZ_CP083761_1_3509
   KEGG R03991; MetaNetX MNXR95203

8. Decanoyl-CoA:acetyl-CoA C-acyltransferase (rxn03243_c0), EC 2.3.1.16, 2.3.1.9
   Acetyl-CoA + Decanoyl-CoA <-> CoA + 3-Oxododecanoyl-CoA  (cytosol)
   Genes: NZ_CP083761_1_3065 or NZ_CP083761_1_3509
   KEGG R04742; MetaNetX MNXR95200

9. Hexanoyl-CoA:acetyl-CoA C-acyltransferase (rxn03248_c0), EC 2.3.1.16, 2.3.1.9
   Acetyl-CoA + Hexanoyl-CoA <-> CoA + 3-Oxooctanoyl-CoA  (cytosol)
   Genes: NZ_CP083761_1_3065 or NZ_CP083761_1_3509
   KEGG R04747; MetaNetX MNXR109092

10. rxn03796 (rxn03796_c0), EC 2.3.1.16, 2.3.1.9
   CoA + Benzoyl acetyl-CoA <-> H+ + Acetyl-CoA + Benzoyl-CoA  (cytosol)
   Genes: NZ_CP083761_1_3065 or NZ_CP083761_1_3509
   KEGG R05506; MetaNetX MNXR109642

11. Acyl-CoA:acetyl-CoA C-acyltransferase (rxn05831_c0), EC 2.3.1.16, 2.3.1.9
   Acetyl-CoA + Acyl-CoA <-> CoA + 3-Oxoacyl-CoA  (cytosol)
   Genes: NZ_CP083761_1_3065 or NZ_CP083761_1_3509
   KEGG R00391; MetaNetX MNXR100928

12. Lauroyl-CoA:acetyl-CoA C-acyltransferase (rxn06510_c0), EC 2.3.1.16, 2.3.1.9
   Acetyl-CoA + Lauroyl-CoA <-> CoA + 3-Oxotetradecanoyl-CoA  (cytosol)
   Genes: NZ_CP083761_1_3065 or NZ_CP083761_1_3509
   KEGG R03858; MetaNetX MNXR95201

13. rxn07681 (rxn07681_c0), EC 2.3.1.16, 2.3.1.9
   Acetyl-CoA + OPC6-CoA <-> CoA + 3-Oxo-OPC8-CoA  (cytosol)
   Genes: NZ_CP083761_1_3065 or NZ_CP083761_1_3509
   KEGG R07891; MetaNetX MNXR111474

14. rxn07685 (rxn07685_c0), EC 2.3.1.16, 2.3.1.9
   Acetyl-CoA + OPC4-CoA <-> CoA + 3-Oxo-OPC6-CoA  (cytosol)
   Genes: NZ_CP083761_1_3065 or NZ_CP083761_1_3509
   KEGG R07895; MetaNetX MNXR111478

15. rxn07689 (rxn07689_c0), EC 2.3.1.16, 2.3.1.9
   Acetyl-CoA + (+)-7-Isojasmonic acid CoA <-> CoA + 3-Oxo-OPC4-CoA  (cytosol)
   Genes: NZ_CP083761_1_3065 or NZ_CP083761_1_3509
   KEGG R07899; MetaNetX MNXR111482

16. rxn07727 (rxn07727_c0), EC 2.3.1.16, 2.3.1.9
   Acetyl-CoA + (4Z,7Z,10Z,13Z,16Z,19Z)-Docosahexaenoyl-CoA <-> CoA + (6Z,9Z,12Z,15Z,18Z,21Z)-3-Oxotetracosahexa-6,9,12,15,18,21-enoyl-CoA  (cytosol)
   Genes: NZ_CP083761_1_3065 or NZ_CP083761_1_3509
   KEGG R07937; MetaNetX MNXR111520

17. rxn07743 (rxn07743_c0), EC 2.3.1.16, 2.3.1.9
   Acetyl-CoA + (4Z,7Z,10Z,13Z,16Z)-Docosapentaenoyl-CoA <-> CoA + (6Z,9Z,12Z,15Z,18Z)-3-Oxotetracosapenta-6,9,12,15,18-enoyl-CoA  (cytosol)
   Genes: NZ_CP083761_1_3065 or NZ_CP083761_1_3509
   KEGG R07953; MetaNetX MNXR111536

18. 7-methyl-3-oxo-6-octenoyl-CoA:acetyl-CoA C-acyltransferase (rxn07880_c0), EC 2.3.1.16, 2.3.1.9
   CoA + 7-Methyl-3-oxo-6-octenoyl-CoA <-> Acetyl-CoA + 5-Methylhex-4-enoyl-CoA  (cytosol)
   Genes: NZ_CP083761_1_3065 or NZ_CP083761_1_3509
   KEGG R08091; MetaNetX MNXR111670

19. 3-methylcrotonyl-CoA:acetyl-CoA C-acyltransferase (rxn07884_c0), EC 2.3.1.16, 2.3.1.9
   CoA + 5-Methyl-3-oxo-4-hexenoyl-CoA <-> H+ + Acetyl-CoA + Dimethylacryloyl-CoA  (cytosol)
   Genes: NZ_CP083761_1_3065 or NZ_CP083761_1_3509
   KEGG R08095; MetaNetX MNXR111674

20. ATP:propanoate phosphotransferase (rxn00985_c0), EC 2.7.2.15, 2.7.2.1
   ATP + Propionate <-> ADP + Propionyl phosphate  (cytosol)
   Genes: NZ_CP083761_1_1234 or NZ_CP083761_1_2898
   KEGG R01353; MetaNetX MNXR106946

21. acetyl-CoA C-acyltransferase, putative / 3-ketoacyl-CoA thiolase, putative (rxn03288_c0), EC 2.3.1.16, 2.3.1.9
   CoA + 3alpha,7alpha-Dihydroxy-5beta-24-oxocholestanoyl-CoA -> Propionyl-CoA + Chenodeoxyglycocholoyl-CoA  (cytosol)
   Genes: NZ_CP083761_1_3065 or NZ_CP083761_1_3509

22. 3-ketoacyl-CoA thiolase (rxn08767_c0), EC 2.3.1.16, 2.3.1.9
   CoA + 3-Oxostearoyl-CoA -> H+ + Acetyl-CoA + Palmitoyl-CoA  (cytosol)
   Genes: NZ_CP083761_1_3065 or NZ_CP083761_1_3509